One subsystem of CC (cumbof/muODE), a genome-scale metabolic model of an organism or community that the file does not name: 21 reactions and 9 genes.

1. GTP 7,8-8,9-dihydrolase, EC 3.5.4.16
   H2O + GTP => 2 H+ + Formate + 7,8-Dihydroneopterin 3'-triphosphate  (cytosol)
   Genes: CP102277_1_810

2. formamidopyrimidine nucleoside triphosphate amidohydrolase, EC 3.5.4.16
   H2O + Formamidopyrimidine nucleoside triphosphate <=> H+ + Formate + 2,5-Diaminopyrimidine nucleoside triphosphate  (cytosol)
   Genes: CP102277_1_810

3. 2,5-Diaminopyrimidine nucleoside triphosphate mutase, EC 3.5.4.16
   2,5-Diaminopyrimidine nucleoside triphosphate <=> 2,5-Diamino-6-(5'-triphosphoryl-3',4'-trihydroxy-2'-oxopentyl)- amino-4-oxopyrimidine  (cytosol)
   Genes: CP102277_1_810

4. 2-Amino-4-hydroxy-6-(erythro-1,2,3-trihydroxypropyl) dihydropteridine triphosphate hydrolase, EC 3.5.4.16
   2,5-Diamino-6-(5'-triphosphoryl-3',4'-trihydroxy-2'-oxopentyl)- amino-4-oxopyrimidine => H2O + 7,8-Dihydroneopterin 3'-triphosphate  (cytosol)
   Genes: CP102277_1_810

5. 2-Amino-4-hydroxy-6-(erythro-1,2,3-trihydroxypropyl) dihydropteridine triphosphate phosphohydrolase (alkaline optimum), EC 3.1.3.1
   3 H2O + 7,8-Dihydroneopterin 3'-triphosphate => 3 Phosphate + 2 H+ + Dihydroneopterin  (cytosol)

6. 2-amino-4-hydroxy-6-(D-erythro-1,2,3-trihydroxypropyl)-7,8-dihydropteridine glycolaldehyde-lyase, EC 4.1.2.25
   Dihydroneopterin => Glycolaldehyde + 6-hydroxymethyl dihydropterin  (cytosol)
   Genes: CP102277_1_813

7. 2-amino-4-hydroxy-6-hydroxymethyl-7,8-dihydropteridine:4-aminobenzoate 2-amino-4-hydroxydihydropteridine-6-methenyltransferase, EC 2.5.1.15
   ABEE + 6-hydroxymethyl dihydropterin => H2O + Dihydropteroate  (cytosol)
   Genes: CP102277_1_812

8. 7,8-dihydropteroate:L-glutamate ligase (ADP-forming), EC 6.3.2.12
   ATP + L-Glutamate + Dihydropteroate => Phosphate + H+ + ADP + Dihydrofolate  (cytosol)
   Genes: CP102277_1_682 or CP102277_1_809

9. 5,6,7,8-Tetrahydrofolate:NAD+ oxidoreductase, EC 1.5.1.3
   NAD + Tetrahydrofolate <=> H+ + NADH + Dihydrofolate  (cytosol)
   Genes: CP102277_1_1041 or CP102277_1_1546 or CP102277_1_2309

10. 5,6,7,8-Tetrahydrofolate:NADP+ oxidoreductase, EC 1.5.1.3
   NADP + Tetrahydrofolate <=> H+ + NADPH + Dihydrofolate  (cytosol)
   Genes: CP102277_1_1041 or CP102277_1_1546 or CP102277_1_2309

11. Dihydrofolate:NAD+ oxidoreductase, EC 1.5.1.3
   NAD + Dihydrofolate <=> H+ + NADH + Folate  (cytosol)
   Genes: CP102277_1_1041 or CP102277_1_1546 or CP102277_1_2309

12. Dihydrofolate:NADP+ oxidoreductase, EC 1.5.1.3
   H+ + NADPH + Folate => NADP + Dihydrofolate  (cytosol)
   Genes: CP102277_1_1041 or CP102277_1_1546 or CP102277_1_2309

13. 5,6,7,8-tetrahydrofolate:NADP+ oxidoreductase, EC 1.5.1.3
   2 H+ + 2 NADPH + Folate => 2 NADP + Tetrahydrofolate  (cytosol)
   Genes: CP102277_1_1041 or CP102277_1_1546 or CP102277_1_2309

14. 5,6,7,8-Tetrahydrofolate:NAD+ oxidoreductase, EC 1.5.1.3
   2 H+ + 2 NADH + Folate => 2 NAD + Tetrahydrofolate  (cytosol)
   Genes: CP102277_1_1041 or CP102277_1_1546 or CP102277_1_2309

15. GTP 8,9-hydrolase, EC 3.5.4.16
   H2O + GTP => H+ + Formamidopyrimidine nucleoside triphosphate  (cytosol)
   Genes: CP102277_1_810

16. Glycerone phosphate phosphohydrolase (alkaline optimum), EC 3.1.3.1
   H2O + Glycerone-phosphate => Phosphate + Glycerone  (cytosol)

17. 10-Formyltetrahydrofolate:L-glutamate ligase (ADP-forming), EC 6.3.2.12
   ATP + L-Glutamate + 10-Formyltetrahydrofolate => Phosphate + H+ + ADP + 10-Formyl-THF-L-glutamate  (cytosol)
   Genes: CP102277_1_682 or CP102277_1_809

18. thiamin monophosphate phosphohydrolase, EC 3.1.3.100
   H2O + Thiamine phosphate => Phosphate + Thiamin  (cytosol)
   Genes: CP102277_1_768

19. 4-Nitrophenyl phosphate phosphohydrolase, EC 3.1.3.1
   H2O + 4-Nitrophenyl phosphate => Phosphate + PNP  (cytosol)

20. 2-amino-4-hydroxy-6-hydroxymethyl-7,8-dihydropteridine-diphosphate:4-aminobenzoate 2-amino-4-hydroxydihydropteridine-6-methenyltransferase, EC 2.5.1.15
   ABEE + 2-Amino-4-hydroxy-6-hydroxymethyl-7-8-dihydropteridinediphosphate => PPi + H+ + Dihydropteroate  (cytosol)
   Genes: CP102277_1_812

21. alkaline phosphatase, EC 3.1.3.1
   H2O + ethylphosphate => Phosphate + Ethanol  (cytosol)

Subsystem: FOLATE-SYN-GS1